One subsystem of Vibrio-natriegens-CCUG16371-M9 (27410/27410-2020-group-project-group-7_vibrio-natriegens), a genome-scale metabolic model of Vibrio natriegens: 48 reactions and 53 genes.
The model file names no subsystems; reactions are grouped by the subsystem or pathway that their identifiers have in BiGG, VMH, KEGG or MetaCyc, so a group may be only a fragment of its pathway.

reaction | equation | compartment | EC | gene rule | PMID
Arsenate reductase | Arsenate + 2 Reduced glutathione → Arsenite + Oxidized glutathione + H2O | cytosol | 1.20.4.1 | WP_014232726.1 or WP_065302373.1 | -
Calcium / sodium antiporter (1:1) | Calcium [cytosol] + Sodium [periplasm] ⇌ Sodium [cytosol] + Calcium [periplasm] | several | - | WP_014233074.1 | -
Chloride transport out via proton antiport (2:1) (periplasm) | H+ [cytosol] + 2 Chloride [periplasm] → 2 Chloride [cytosol] + H+ [periplasm] | several | - | WP_014233820.1 | -
Cobalt (Co+2) ABC transporter (periplasm) | ATP [cytosol] + Co2+ [cytosol] + H2O [cytosol] → ADP [cytosol] + H+ [cytosol] + Phosphate [cytosol] + Co2+ [periplasm] | several | - | WP_065302131.1 | -
Cobalt (Co+2) transport out via proton antiport (periplasm) | Co2+ [cytosol] + H+ [periplasm] → H+ [cytosol] + Co2+ [periplasm] | several | - | WP_014233239.1 or WP_065304010.1 | -
Cuprous Oxidase (Cu+1) | 4 Cu+ + 4 H+ + O2 → 4 Cu2+ + 2 H2O | periplasm | 1.16.3 | WP_065303033.1 | -
Copper (Cu+2) ABC transporter (periplasm) | ATP [cytosol] + Cu2+ [cytosol] + H2O [cytosol] → ADP [cytosol] + H+ [cytosol] + Phosphate [cytosol] + Cu2+ [periplasm] | several | 3.6.3.4 | WP_065302131.1 | -
Cyanide sulfurtransferase (periplasmic) | Hydrogen cyanide + Thiosulfate → H+ + Sulfite + Thiocyanate | periplasm | 2.8.1.1 | WP_065303266.1 | -
FMNH2-dependent monooxygenase | Reduced FMN + Isethionic acid + O2 → FMN + Glycolaldehyde + H+ + H2O + Sulfite | cytosol | 1.14.14.5 | - | -
FMNH2-dependent monooxygenase (ethanesulfonate) | Ethanesulfonate + Reduced FMN + O2 → Acetaldehyde + FMN + H+ + H2O + Sulfite | cytosol | - | - | -
FMNH2-dependent monooxygenase (butanesulfonate) | Butanesulfonate + Reduced FMN + O2 → Butanal + FMN + H+ + H2O + Sulfite | cytosol | 1.14.14.5 | - | -
Iron transport from ferric-dicitrate via ABC system (periplasm) | ATP [cytosol] + H2O [cytosol] + Fe(III)dicitrate [periplasm] → ADP [cytosol] + 2 Citrate [cytosol] + Fe3+ [cytosol] + H+ [cytosol] + Phosphate [cytosol] | several | - | (WP_014234893.1 and WP_065303945.1) or (WP_065297167.1 and WP_065302701.1 and WP_065303158.1) or (WP_065302701.1 and WP_065302702.1 and WP_065303158.1) or (WP_065297167.1 and WP_065302701.1 and WP_065302702.1 and WP_065303158.1) | -
Fe-enterobactin transport via ABC system (periplasm) | ATP [cytosol] + H2O [cytosol] + Fe-enterobactin [periplasm] → ADP [cytosol] + Fe-enterobactin [cytosol] + H+ [cytosol] + Phosphate [cytosol] | several | 3.6.3.34 | WP_065297167.1 | -
Fe-enterobactin reduction (Fe(III)-unloading) | 2 Fe-enterobactin + Reduced riboflavin → 2 Enterochelin + 2 Fe2+ + 2 H+ + Riboflavin | cytosol | - | - | -
Iron (Fe+2) transport out via proton antiport (periplasm) | Fe2+ [cytosol] + H+ [periplasm] → H+ [cytosol] + Fe2+ [periplasm] | several | - | WP_014233239.1 | -
Iron (II) transport via ABC system (periplasm) | ATP [cytosol] + H2O [cytosol] + Fe2+ [periplasm] → ADP [cytosol] + Fe2+ [cytosol] + H+ [cytosol] + Phosphate [cytosol] | several | - | WP_065302086.1 | -
Ferroxidase | 4 Fe2+ + 4 H+ + O2 → 4 Fe3+ + 2 H2O | periplasm | 1.16.3.1 | WP_065303033.1 | -
Iron (III) transport via ABC system (periplasm to cytoplasm) | ATP [cytosol] + H2O [cytosol] + Fe3+ [periplasm] → ADP [cytosol] + Fe3+ [cytosol] + H+ [cytosol] + Phosphate [cytosol] | several | 3.6.3.30 | (WP_065302852.1 and WP_065303281.1) or (WP_014232921.1 and WP_065302852.1 and WP_065303281.1) | -
Enterochelin transport (secretion periplasm) | Enterochelin [periplasm] + H+ [periplasm] → H+ [cytosol] + Enterochelin [extracellular space] | several | - | WP_014230771.1 | -
Mercury (Hg+2) ABC transporter (periplasm) | ATP [cytosol] + H2O [cytosol] + Hg2+ [cytosol] → ADP [cytosol] + H+ [cytosol] + Phosphate [cytosol] + Hg2+ [periplasm] | several | - | WP_065302131.1 | -
Mercury (Hg+2) transport out via proton antiport (periplasm) | Hg2+ [cytosol] + H+ [periplasm] → H+ [cytosol] + Hg2+ [periplasm] | several | - | WP_014233239.1 | -
Magnesium (Mg+2) ABC transporter (ubtake, periplasm) | ATP [cytosol] + H2O [cytosol] + Magnesium [periplasm] → ADP [cytosol] + H+ [cytosol] + Magnesium [cytosol] + Phosphate [cytosol] | several | 3.6.3.2 | WP_014233234.1 | -
Molybdate transport via ABC system (periplasm) | ATP [cytosol] + H2O [cytosol] + Molybdate [periplasm] → ADP [cytosol] + H+ [cytosol] + Molybdate [cytosol] + Phosphate [cytosol] | several | 3.6.3.29 | WP_065302212.1 or WP_065303256.1 or WP_065303281.1 or WP_065303482.1 or (WP_065303586.1 and WP_065303587.1 and WP_065303588.1) | -
Nitrious oxide transport (diffusion) | Nitrous oxide [periplasm] ⇌ Nitrous oxide [cytosol] | several | - | none (spontaneous) | -
Sodium proton antiporter (H:NA is 1.5) (periplasm) | 2 Sodium [cytosol] + 3 H+ [periplasm] → 3 H+ [cytosol] + 2 Sodium [periplasm] | several | - | WP_014232509.1 | -
Sodium transport out via proton antiport (cytoplasm to periplasm) | Sodium [cytosol] + H+ [periplasm] → H+ [cytosol] + Sodium [periplasm] | several | - | WP_020332991.1 or WP_020334640.1 or WP_065300715.1 or WP_065303114.1 or WP_065303887.1 | -
Ammonia reversible transport (periplasm) | Ammonium [periplasm] ⇌ Ammonium [cytosol] | several | - | none (spontaneous) | -
NO transport (diffusion) | Nitric oxide [periplasm] ⇌ Nitric oxide [cytosol] | several | - | none (spontaneous) | -
O2 transport via diffusion (periplasm) | O2 [periplasm] ⇌ O2 [cytosol] | several | - | none (spontaneous) | -
Phosphate transport via ABC system (uptake, periplasm) | ATP [cytosol] + H2O [cytosol] + Phosphate [periplasm] → ADP [cytosol] + H+ [cytosol] + 2 Phosphate [cytosol] | several | 3.6.3.27 | WP_014230907.1 and WP_020333632.1 and WP_020333633.1 and WP_065301987.1 | -
Salmochelin S4 Fe III transport via ABC system periplasm | ATP [cytosol] + H2O [cytosol] + Salmochelin-S4-Fe-III [periplasm] → ADP [cytosol] + H+ [cytosol] + Phosphate [cytosol] + Salmochelin-S4-Fe-III [cytosol] | several | - | WP_065297167.1 or (WP_014230532.1 and WP_014230534.1 and WP_014230536.1) | -
Salmochelin S4 Fe III reduction Fe III unloading | Reduced riboflavin + 2 Salmochelin-S4-Fe-III → 2 Fe2+ + 2 H+ + Riboflavin + 2 Salmochelin-S4 | cytosol | - | - | -
Salmochelin S4 transport secretion periplasm | H+ [periplasm] + Salmochelin-S4 [periplasm] → H+ [cytosol] + Salmochelin-S4 [extracellular space] | several | - | - | -
Sulfate transport via ABC system (periplasm) | ATP [cytosol] + H2O [cytosol] + Sulfate [periplasm] → ADP [cytosol] + H+ [cytosol] + Phosphate [cytosol] + Sulfate [cytosol] | several | 3.6.3.25 | WP_065302212.1 or WP_065303256.1 or WP_065303281.1 or (WP_065303586.1 and WP_065303587.1 and WP_065303588.1) | -
Thiosulfate transport via ABC system (periplasm) | ATP [cytosol] + H2O [cytosol] + Thiosulfate [periplasm] → ADP [cytosol] + H+ [cytosol] + Phosphate [cytosol] + Thiosulfate [cytosol] | several | 3.6.3.25 | WP_065302212.1 or WP_065303256.1 or WP_065303281.1 | -
Cadmium (Cd+2) ABC transporter (periplasm) | ATP [cytosol] + Cadmium [cytosol] + H2O [cytosol] → ADP [cytosol] + H+ [cytosol] + Phosphate [cytosol] + Cadmium [periplasm] | several | 3.6.3.46 | WP_065302131.1 | -
Cadmium (+2) transport in via permease (no H+) | Cadmium [periplasm] → Cadmium [cytosol] | several | - | - | -
Cadmium (Cd+2) transport out via proton antiport (periplasm) | Cadmium [cytosol] + H+ [periplasm] → H+ [cytosol] + Cadmium [periplasm] | several | - | WP_014233239.1 or WP_065304010.1 | -
Potassium transport in via proton symport (periplasm) | H+ [periplasm] + Potassium [periplasm] → H+ [cytosol] + Potassium [cytosol] | several | - | WP_014231514.1 or WP_014233389.1 or WP_065301881.1 or (WP_014230441.1 and WP_014231514.1) or (WP_014230441.1 and WP_014233389.1) or (WP_014231514.1 and WP_014233389.1) or (WP_014230441.1 and WP_014231514.1 and WP_014233389.1) | -
Potassium transport out via proton antiport (periplasm) | Potassium [cytosol] + H+ [periplasm] → H+ [cytosol] + Potassium [periplasm] | several | - | WP_020332991.1 or WP_020333367.1 or WP_020334640.1 or WP_065303114.1 or WP_065303875.1 | -
Manganese (Mn+2) transport out via proton antiport (periplasm) | Mn2+ [cytosol] + H+ [periplasm] → H+ [cytosol] + Mn2+ [periplasm] | several | - | WP_014233239.1 or WP_065304010.1 | -
Manganese Mn2 transport via ABC system periplasm | ATP [cytosol] + H2O [cytosol] + Mn2+ [periplasm] → ADP [cytosol] + H+ [cytosol] + Mn2+ [cytosol] + Phosphate [cytosol] | several | 3.6.3.35 | WP_020335937.1 | -
Nickle (Ni+2) ABC transporter (periplasm) | ATP [cytosol] + H2O [cytosol] + Nickel [cytosol] → ADP [cytosol] + H+ [cytosol] + Phosphate [cytosol] + Nickel [periplasm] | several | 3.6.3.24 | WP_065302131.1 | -
Nickel transport via ABC system (uptake, periplasm) | ATP [cytosol] + H2O [cytosol] + Nickel [periplasm] → ADP [cytosol] + H+ [cytosol] + Nickel [cytosol] + Phosphate [cytosol] | several | 3.6.3.24 | WP_024372934.1 or (WP_014234128.1 and WP_065303538.1) or (WP_014234128.1 and WP_024372934.1 and WP_065303538.1) | -
Nickle (Ni+2) transport out via proton antiport (periplasm) | Nickel [cytosol] + H+ [periplasm] → H+ [cytosol] + Nickel [periplasm] | several | - | WP_014233239.1 or WP_065304010.1 | -
Zinc (Zn+2) ABC transporter, efflux (periplasm) | ATP [cytosol] + H2O [cytosol] + Zinc [cytosol] → ADP [cytosol] + H+ [cytosol] + Phosphate [cytosol] + Zinc [periplasm] | several | 3.6.3.5 | WP_065302131.1 | -
Zinc (Zn+2) transport via ABC system (periplasm) | ATP [cytosol] + H2O [cytosol] + Zinc [periplasm] → ADP [cytosol] + H+ [cytosol] + Phosphate [cytosol] + Zinc [cytosol] | several | 3.6.3.5 | WP_020335937.1 or (WP_020336308.1 and WP_065302083.1) or (WP_065302083.1 and WP_065302084.1) or (WP_020336308.1 and WP_065302083.1 and WP_065302084.1) | -
Zinc (Zn+2) transport out via proton antiport (periplasm) | Zinc [cytosol] + H+ [periplasm] → H+ [cytosol] + Zinc [periplasm] | several | - | WP_014233239.1 or WP_065304010.1 | -

Genes: WP_014232726.1, WP_065302373.1, WP_014233074.1, WP_065302131.1, WP_014233239.1, WP_065304010.1, WP_014233820.1, WP_065303033.1, WP_065303266.1, WP_065302086.1, WP_065302852.1, WP_065303281.1, WP_014232921.1, WP_014234893.1, WP_065303945.1, WP_065297167.1, WP_065302701.1, WP_065303158.1, WP_065302702.1, WP_014230771.1, WP_014231514.1, WP_014233389.1, WP_065301881.1, WP_014230441.1, WP_020332991.1, WP_020333367.1, WP_020334640.1, WP_065303114.1, WP_065303875.1, WP_014233234.1, WP_020335937.1, WP_065302212.1, WP_065303256.1, WP_065303482.1, WP_065303586.1, WP_065303587.1, WP_065303588.1, WP_014232509.1, WP_065300715.1, WP_065303887.1, WP_024372934.1, WP_014234128.1, WP_065303538.1, WP_014230907.1, WP_020333632.1, WP_020333633.1, WP_065301987.1, WP_014230532.1, WP_014230534.1, WP_014230536.1, WP_020336308.1, WP_065302083.1, WP_065302084.1

Subsystem: Inorganic Ion Transport and Metabolism